De Novo Triacylglycerol Biosynthesis TG(20:4(5Z,8Z,11Z,14Z)/22:0/22:6(4Z,7Z,10Z,13Z,16Z,19Z)) (SMP0076826, PW077842)

Organism: Bos taurus
Category: Metabolic

Description
A triglyceride (TG, triacylglycerol, TAG, or triacylglyceride) is an ester derived from glycerol and three fatty acids. Triglycerides are the main constituents of body fat in humans and other animals, as well as vegetable fat. They are also present in the blood to enable the bidirectional transference of adipose fat and blood glucose from the liver, and are a major component of human skin oils (Wikipedia). De novo biosynthesis of triglycerides is also known as the phosphatidic acid pathway, and it is mainly associated with the liver and adipose tissue. All membrane-localized enzymes are coloured dark green in the image. First, dihydroxyacetone phosphate (or glycerone phosphate) from glycolysis is used by the cytosolic enzyme glycerol-3-phosphate dehydrogenase [NAD(+)] to synthesize sn-glycerol 3-phosphate. Second, the mitochondrial outer membrane enzyme glycerol-3-phosphate acyltransferase esterifies an acyl-group to the sn-1 position of sn-glycerol 3-phosphate to form 1-acyl-sn-glycerol 3-phosphate (lysophosphatidic acid or LPA). The next three steps are localized to the endoplasmic reticulum membrane. The enzyme 1-acyl-sn-glycerol-3-phosphate acyltransferase converts LPA into phosphatidic acid (1,2-diacyl-sn-glycerol 3-phosphate) by esterifying an acyl-group to the sn-2 position of the glycerol backbone. Next, magnesium-dependent phosphatidate phosphatase catalyzes the conversion of phosphatidic acid into diacylglycerol. Last, the enzyme diacylglycerol O-acyltransferase synthesizes triacylglycerol from diacylglycerol and a fatty acyl-CoA.

Proteins
Glycerol-3-phosphate dehydrogenase [NAD(+)], cytoplasmic (GPD1, Q5EA88); Dihydroxyacetone phosphate acyltransferase (GNPAT, A4IF87); Lipin 1 (LPIN1, E1BPE8); Diacylglycerol O-acyltransferase 1 (DGAT1, Q8MK44); 1-acyl-sn-glycerol-3-phosphate acyltransferase alpha (AGPAT1, Q95JH2)

Metabolites
Arachidonyl-CoA; Coenzyme A; DG(20:4(5Z,8Z,11Z,14Z)/22:0/0:0); Dihydroxyacetone phosphate; Docosahexaenoyl-CoA; Docosanoyl-CoA; Glycerol 3-phosphate; Hydrogen Ion; LPA(20:4(5Z,8Z,11Z,14Z)/0:0); NAD; NADH; PA(20:4(5Z,8Z,11Z,14Z)/22:0); Phosphate; TG(20:4(5Z,8Z,11Z,14Z)/22:0/22:6(4Z,7Z,10Z,13Z,16Z,19Z)); Water

Steps
1. NADH + Dihydroxyacetone phosphate + Hydrogen Ion => NAD + Glycerol 3-phosphate; catalysed by Glycerol-3-phosphate dehydrogenase [NAD(+)], cytoplasmic (GPD1)
2. Arachidonyl-CoA + Glycerol 3-phosphate => Coenzyme A + LPA(20:4(5Z,8Z,11Z,14Z)/0:0); catalysed by Dihydroxyacetone phosphate acyltransferase (GNPAT)
3. Transport: LPA(20:4(5Z,8Z,11Z,14Z)/0:0) [Mitochondrial Outer Membrane] => LPA(20:4(5Z,8Z,11Z,14Z)/0:0) [Endoplasmic Reticulum Membrane]
4. LPA(20:4(5Z,8Z,11Z,14Z)/0:0) + Docosanoyl-CoA => Coenzyme A + PA(20:4(5Z,8Z,11Z,14Z)/22:0); catalysed by 1-acyl-sn-glycerol-3-phosphate acyltransferase alpha (AGPAT1)
5. PA(20:4(5Z,8Z,11Z,14Z)/22:0) + Water => DG(20:4(5Z,8Z,11Z,14Z)/22:0/0:0) + Phosphate; catalysed by Lipin 1 (LPIN1)
6. Docosahexaenoyl-CoA + DG(20:4(5Z,8Z,11Z,14Z)/22:0/0:0) => Coenzyme A + TG(20:4(5Z,8Z,11Z,14Z)/22:0/22:6(4Z,7Z,10Z,13Z,16Z,19Z)); catalysed by Diacylglycerol O-acyltransferase 1 (DGAT1)

Linked pathways
Glycolysis via Dihydroxyacetone phosphate